Path2Models BMID000000141920: Streptomycin biosynthesis
Organism: Salmonella typhimurium (strain 14028s / SGSC 2262)
9 reactions and 16 genes.
The model assigns no subsystems; reactions are grouped by the KEGG pathway of their KEGG reaction, so a group may be only a fragment of its pathway. Arrows are two-way because the pipeline did not curate directions.

reaction | equation | compartment | EC | gene rule | PMID
MNXR2720_i: ATP:D-glucose 6-phosphotransferase | H(+) + beta-D-glucose 6-phosphate(2-) + ADP <=> ATP + D-glucopyranose | intracellular | 2.7.1.1, 2.7.1.2 | STM14_2956 | -
MNXR19172_i: dTDP-6-deoxy-L-talose:NADP+ 4-oxidoreductase | H(+) + dTDP-4-dehydro-6-deoxy-L-mannose(2-) + NADPH <=> NADP(+) + dTDP-6-deoxy-beta-L-mannose | intracellular | 1.1.1.133, 1.1.1.134 | STM14_2590 or MetaCyc_GH9O_932_MONOMER | -
MNXR20325_i: dTDP-4-dehydro-6-deoxy-D-glucose 3,5-epimerase | dTDP-4-dehydro-6-deoxy-L-mannose(2-) <=> dTDP-4-dehydro-6-deoxy-alpha-D-glucose | intracellular | 5.1.3.13 | STM14_2588 or MetaCyc_GH9O_934_MONOMER | -
MNXR5009_i: dTDPglucose 4,6-hydro-lyase | H2O + dTDP-4-dehydro-6-deoxy-alpha-D-glucose <=> dTDP-alpha-D-glucose | intracellular | 4.2.1.46 | STM14_2591 or STM14_4720 or MetaCyc_GH9O_931_MONOMER or MetaCyc_GH9O_4857_MONOMER | -
MNXR31449_i: dTTP:alpha-D-glucose-1-phosphate thymidylyltransferase | H(+) + diphosphate(3-) + dTDP-alpha-D-glucose <=> H(+) + dTTP(3-) + alpha-D-glucose 1-phosphate(2-) | intracellular | 2.7.7.24, 2.7.7.33 | STM14_2589 or MetaCyc_GH9O_4858_MONOMER | -
MNXR53829_i: alpha-D-Glucose 1-phosphate 1,6-phosphomutase | beta-D-glucose 6-phosphate(2-) <=> alpha-D-glucose 1-phosphate(2-) | intracellular | 5.4.2.2, 5.4.2.5 | STM14_0815 | -
MNXR3109_i: myo-Inositol:NAD+ 2-oxidoreductase | H(+) + NADH(2-) + 2,4,6/3,5-pentahydroxycyclohexanone <=> myo-inositol + NAD(+) | intracellular | 1.1.1.18 | STM14_5317 or STM14_5324 | -
MNXR3546_i: 1D-myo-Inositol 3-phosphate phosphohydrolase | H2O + 1D-myo-inositol 3-phosphate(2-) <=> myo-inositol + phosphate | intracellular | 3.1.3.25 | STM14_3124 or MetaCyc_GH9O_383_MONOMER | -
MNXR60386_i: 1D-myo-inositol-3-phosphate lyase (isomerizing) | beta-D-glucose 6-phosphate(2-) <=> 1D-myo-inositol 3-phosphate(2-) | intracellular | 5.5.1.4 | - | -

Genes: STM14_2956, STM14_3124, MetaCyc_GH9O_383_MONOMER, STM14_2590, MetaCyc_GH9O_932_MONOMER, STM14_2588, MetaCyc_GH9O_934_MONOMER, STM14_2591, STM14_4720, MetaCyc_GH9O_931_MONOMER, MetaCyc_GH9O_4857_MONOMER, STM14_2589, MetaCyc_GH9O_4858_MONOMER, STM14_0815, STM14_5317, STM14_5324